KBase model GCF_000013145.1: genome-scale metabolic model of Ehrlichia chaffeensis str. Arkansas

The model has 702 reactions, 722 metabolites and 308 genes. Metabolites by compartment: cytosol 703, extracellular space 19.
The model file names no subsystems; reactions are grouped by the subsystem or pathway that their identifiers have in BiGG, VMH, KEGG or MetaCyc, so a group may be only a fragment of its pathway.

Subsystems (reactions, genes):
- Reactions with no subsystem: 184, 128
- Glycerophospholipid metabolism: 51, 9
- Fatty acid biosynthesis: 27, 6
- Pyrimidine metabolism: 26, 21
- Purine metabolism: 25, 18
- Exchange and demand reactions: 21, 0
- Porphyrin and chlorophyll metabolism: 19, 8
- Lipopolysaccharide biosynthesis: 18, 0
- Arginine and proline metabolism: 13, 7
- Ubiquinone and other terpenoid-quinone biosynthesis: 13, 5
- Terpenoid backbone biosynthesis: 12, 6
- Valine, leucine and isoleucine degradation: 12, 1
- Folate biosynthesis: 11, 5
- Fatty acid elongation: 11, 1
- Citrate cycle (TCA cycle): 11, 9
- Pantothenate and CoA biosynthesis: 11, 6
- Phenylalanine, tyrosine and tryptophan biosynthesis: 11, 1
- Glycine, serine and threonine metabolism: 10, 6
- Alanine, aspartate and glutamate metabolism: 10, 10
- Transport: 10, 6
- Lipopolysaccharide Biosynthesis / Recycling: 10, 0
- Glycolysis / Gluconeogenesis: 9, 8
- Riboflavin metabolism: 9, 6
- Histidine metabolism: 9, 0
- Nicotinate and nicotinamide metabolism: 8, 5
- Lysine biosynthesis: 8, 4
- Cofactor and Prosthetic Group Biosynthesis: 6, 4
- Thiamine metabolism: 6, 4
- Pentose phosphate pathway: 6, 5
- Vitamin B6 metabolism: 5, 3
- One carbon pool by folate: 5, 3
- Cysteine and methionine metabolism: 5, 1
- Streptomycin biosynthesis: 5, 1
- Peptidoglycan biosynthesis: 5, 1
- Transport, Inner Membrane: 4, 1
- Methane metabolism: 4, 3
- Inorganic Ion Transport and Metabolism: 4, 7
- Glutathione metabolism: 3, 3
- Fatty Acid Degradation: 3, 1
- beta-Alanine metabolism: 3, 1
- Benzoate degradation: 3, 1
- Biotin metabolism: 3, 3
- Amino sugar and nucleotide sugar metabolism: 3, 0
- D-Glutamine and D-glutamate metabolism: 3, 0
- Tryptophan metabolism: 3, 0
- Oxidative Phosphorylation: 2, 6
- Transport, Vacuolar: 2, 1
- Inositol phosphate metabolism: 2, 1
- Carbon fixation in photosynthetic organisms: 2, 3
- superpathway of chorismate metabolism: 2, 1
- Citric Acid Cycle: 2, 4
- Phenylalanine metabolism: 2, 1
- Pyruvate metabolism: 2, 2
- Valine, leucine, and isoleucine metabolism: 2, 1
- Aminobenzoate degradation: 2, 0
- Caffeine metabolism: 2, 0
- Propanoate metabolism: 2, 0
- Lipid A-core biosynthesis (E. coli K-12): 2, 0
- Fatty Acid Metabolism: 2, 0
- (aminomethyl)phosphonate degradation: 1, 1
- Purine and Pyrimidine Biosynthesis: 1, 1
- superpathway of phospholipid biosynthesis I (bacteria): 1, 2
- Peptidoglycan Metabolism: 1, 1
- superoxide radicals degradation: 1, 1
- Lysine degradation: 1, 0
- Oxidoreduction of electron transfer metabolites: 1, 14
- ATP biosynthesis: 1, 5
- aerobic respiration I (cytochrome c): 1, 4
- Carbon fixation pathways in prokaryotes: 1, 4
- superpathway of cytosolic glycolysis (plants), pyruvate dehydrogenase and TCA cycle: 1, 3
- Channel-type facilitator: 1, 1
- Nucleotide Metabolism: 1, 1
- superpathway of histidine, purine, and pyrimidine biosynthesis: 1, 1
- superpathway of (Kdo)2-lipid A biosynthesis: 1, 0
- Synthesis and degradation of ketone bodies: 1, 0
- Threonine and Lysine Metabolism: 1, 0
- C5-Branched dibasic acid metabolism: 1, 0
- Xylene degradation: 1, 0
- 1,2-propanediol biosynthesis from lactate (engineered): 1, 0
- Valine, leucine and isoleucine biosynthesis: 1, 0
- L-lysine biosynthesis I: 1, 0
- Alternate Carbon Metabolism: 1, 0
- Glyoxylate and dicarboxylate metabolism: 1, 0
- L-isoleucine degradation I: 1, 0
- Teichoic acid biosynthesis: 1, 0
- D-Alanine metabolism: 1, 0
- Biosynthesis of vancomycin group antibiotics: 1, 0
- long-chain fatty acid activation: 1, 0
- Transport, extracellular: 1, 0
- trehalose biosynthesis I: 1, 0
- L-glutamate degradation V (via hydroxyglutarate): 1, 0
- Fatty acid synthesis: 1, 0
- Alanine and Aspartate Metabolism: 1, 0
- Starch and sucrose metabolism: 1, 0
- Nitrogen metabolism: 1, 0

Biomass reaction GramNegativeBiomass auto biomass: 35.5403 H2O + 40.1102 ATP + 0.00309647 NAD + 0.00309647 NADP + 0.00309647 CoA + 0.00309647 FAD + 0.00309647 Pyridoxal phosphate + 0.00309647 S-Adenosyl-L-methionine + 0.219088 L-Glutamate + 0.00309647 Heme + 0.00309647 Mn2+ + 0.50987 Glycine + 0.00309647 Zn2+ + 0.427934 L-Alanine + 0.135407 GTP + 0.285438 L-Lysine + 0.200831 L-Aspartate + 0.00309647 GSH + 0.00309647 Sulfate + 0.246697 L-Arginine + 0.0841036 CTP + 0.219088 L-Glutamine + 0.179456 L-Serine + 0.00309647 TPP + 0.00309647 Cu2+ + 0.127801 L-Methionine + 0.0908319 UTP + 0.00309647 Ca2+ + 0.0472019 L-Tryptophan + 0.154519 L-Phenylalanine + 0.120677 L-Tyrosine + 0.0761465 L-Cysteine + 0.00309647 Tetrahydrofolate + 0.00309647 Cl- + 0.375389 L-Leucine + 0.0224015 dATP + 0.00309647 Putrescine + 0.0792636 L-Histidine + 0.184355 L-Proline + 0.200831 L-Asparagine + 0.00309647 Co2+ + 0.352233 L-Valine + 0.211073 L-Threonine + 0.00309647 Calomide + 0.00309647 10-Formyltetrahydrofolate + 0.00309647 K+ + 0.00309647 Riboflavin + 0.00964643 dGTP + 0.00309647 Mg + 0.00309647 Spermidine + 0.241799 L-Isoleucine + 0.00309647 5-Methyltetrahydrofolate + 0.00964643 dCTP + 0.0224015 TTP + 0.00309647 Siroheme + 0.0250106 Bactoprenyl diphosphate + 0.00309647 Fe2+ + 0.00309647 fe3 + 0.00309647 ACP + 0.00309647 2-Demethylmenaquinone 8 + 0.0250106 core oligosaccharide lipid A + 0.00309647 Menaquinone 8 + 0.010648 phosphatidylethanolamine dioctadecanoyl + 0.010648 Phosphatidylglycerol dioctadecanoyl + 0.00309647 Ubiquinone-8 + 0.0250106 Peptidoglycan polymer (n subunits) + 0.010648 Diisoheptadecanoylphosphatidylethanolamine + 0.010648 Dianteisoheptadecanoylphosphatidylethanolamine + 0.010648 Diisoheptadecanoylphosphatidylglycerol + 0.010648 Dianteisoheptadecanoylphosphatidylglycerol + 0.010648 Stearoylcardiolipin (B. subtilis) + 0.010648 Isoheptadecanoylcardiolipin (B. subtilis) + 0.010648 Anteisoheptadecanoylcardiolipin (B. subtilis) + Protein biosynthesis + DNA replication + RNA transcription => 40 ADP + 39.9969 Phosphate + 0.484614 PPi + 40 H+ + 0.00309647 Dimethylbenzimidazole + 0.00309647 Cobinamide + Biomass + 0.00309647 apo-ACP + 0.0250106 Peptidoglycan polymer (n-1 subunits)